# Cardiolipin Biosynthesis CL(10:0/16:1(9Z)/18:0/24:0) (SMP0004720, PW005518)

Organism: Saccharomyces cerevisiae
Category: Metabolite Pathway / Metabolic

## Description
The biosynthesis of cardiolipin (CL) begins in the endoplasmic reticulum. Glycerone phosphate interacts with an NADPH resulting in the release of NADP and glycerol 3-phosphate. Glycerol 3-phosphate reacts with glycerol-3-phosphate O-acyltransferase resulting in the release of 1-acyl-sn-glycerol 3-phosphate (lysophosphatidic acid or LysoPA). The resulting compound reacts with an acyl-CoA via lysophosphatidate acyltransferase, resulting in the release of a phosphatidic acid (PA or 1,2-diacyl-sn-glycerol 3-phosphate). Phosphatidic acid is transported to the mitochondrial outer membrane. Once in, it gets transported into the mitochondrial inner membrane. The phosphatidic acid reacts with cytidine triphosphate through a phosphatidate cytidyltransferase resulting in the release of a CDP-diacylglycerol (CDP-DG). The resulting compound reacts with a glycerol 3-phosphate through a CDP-diacylglycerol-glycerol-3-phosphate 3-phosphatidyltransferase resulting in the release of cytidine monophosphate and phosphatidylglycerophosphate (PGP). PGP reacts with phosphatidylglycerophosphatase GEP4 resulting in the release of phosphatidylglycerol (PG). PG reacts with a CDP-DG through a cardiolipin synthase resulting in the release of CL and cytidine monophosphate. Cardiolipin remodelling begins with the removal of an acyl chain to form 1-monolysocardiolipin (1-MLCL) via the lipase Cld1p. This is followed by the enzyme Taz1p transferring an acyl chain from a phospholipid (e.g. phosphatidylcholine) to reform cardiolipin.

## Reactions
1. Hydrogen Ion + Glycerone phosphate + NADPH => NADP + Glycerol 3-phosphate
2. (2E)-Hexadecenoyl-CoA + Glycerol 3-phosphate => Coenzyme A + 1-palmitoylglycerol 3-phosphate; catalyst: Glycerol-3-phosphate O-acyltransferase (GPT2, SCT1)
3. Palmityl-CoA + 1-palmitoylglycerol 3-phosphate => Coenzyme A + PA(10:0/16:1(9Z)); catalyst: oleoyl-CoA: lysophosphatidate acyltransferase (LOA1, ALE1, TGL4, SLC1, TGL5)
4. Transport: PA(10:0/16:1(9Z)) [Mitochondrial Outer Membrane] => PA(10:0/16:1(9Z)) [Inner Membrane]; transporter: Ups1/Mdm35p heterodimer (UPS1, MDM35)
5. Transport: PA(10:0/16:1(9Z)) [Endoplasmic Reticulum] => PA(10:0/16:1(9Z)) [Mitochondrial Outer Membrane]; transporter: ERMES COMPLEX (MMM1, MDM12, MDM10, MDM34)
6. PA(10:0/16:1(9Z)) + Cytidine triphosphate + Hydrogen Ion => CDP-DG(10:0/16:1(9Z)) + Pyrophosphate; catalyst: Phosphatidate cytidylyltransferase (CDS1, TAM41); EC 2.7.7.41
7. CDP-DG(10:0/16:1(9Z)) + Glycerol 3-phosphate => Cytidine monophosphate + PGP(16:0/16:0) + Hydrogen Ion; catalyst: CDP-diacylglycerol--glycerol-3-phosphate 3-phosphatidyltransferase (PGS1); EC 2.7.8.5
8. Water + PGP(16:0/16:0) => PG(16:0/16:0) + Phosphate; catalyst: Phosphatidylglycerophosphatase GEP4, mitochondrial (GEP4); EC 3.1.3.27
9. PG(16:0/16:0) + CDP-DG(18:0/24:0) => Cytidine monophosphate + Hydrogen Ion + CL(10:0/16:1(9Z)/18:0/24:0); catalyst: Cardiolipin synthase (CMP-forming) (CRD1); EC 2.7.8.41
10. CL(10:0/16:1(9Z)/18:0/24:0) => CL(10:0/16:1(9Z)/18:0/24:0) (the change is not specified)
11. CL(10:0/16:1(9Z)/18:0/24:0) => 1-MLCL(0:0/10:0/16:1(9Z)/18:0); catalyst: lipase Cldp1 (CENPK1137D_3078)
12. 1-MLCL(0:0/10:0/16:1(9Z)/18:0) => 2-MLCL(10:0/16:1(9Z)/18:0/0:0)
13. 2-MLCL(10:0/16:1(9Z)/18:0/0:0) => 2-MLCL(10:0/16:1(9Z)/18:0/0:0) (the change is not specified)
14. 2-MLCL(10:0/16:1(9Z)/18:0/0:0) => CL(10:0/16:1(9Z)/18:0/24:0); catalyst: transacylase Taz1p (CENPK1137D_1833)

## Proteins
Glycerol-3-phosphate O-acyltransferase 2 (GPT2, P36148); Glycerol-3-phosphate O-acyltransferase 1 (SCT1, P32784); acyl-CoA:lyso-phospholipid acyltransferase (ALE1, Q08548); Probable 1-acyl-sn-glycerol-3-phosphate acyltransferase (SLC1, P33333); Lipase 4 (TGL4, P36165); Lysophosphatidic acid:oleoyl-CoA acyltransferase 1 (LOA1, Q06508); Lipase 5 (TGL5, Q12043); CDP-diacylglycerol--glycerol-3-phosphate 3-phosphatidyltransferase (PGS1, P25578); Phosphatidate cytidylyltransferase, mitochondrial (TAM41, P53230); Phosphatidylglycerophosphatase GEP4, mitochondrial (GEP4, P38812); Protein UPS1, mitochondrial (UPS1, Q05776); Mitochondrial distribution and morphology protein 34 (MDM34, P53083); Phosphatidate cytidylyltransferase (CDS1, P38221); Mitochondrial distribution and morphology protein 35 (MDM35, O60200); Maintenance of mitochondrial morphology protein 1 (MMM1, P41800); Mitochondrial distribution and morphology protein 10 (MDM10, P18409); Mitochondrial distribution and morphology protein 12 (MDM12, Q92328); Cardiolipin synthase (CMP-forming) (CRD1, Q07560); lipase Cldp1 (CENPK1137D_3078, N1P9W4); transacylase Taz1p (CENPK1137D_1833, N1NWI7)

## Metabolites
(2E)-Hexadecenoyl-CoA; 1-MLCL(0:0/10:0/16:1(9Z)/18:0); 1-palmitoylglycerol 3-phosphate; 2-MLCL(10:0/16:1(9Z)/18:0/0:0); CDP-DG(10:0/16:1(9Z)); CDP-DG(18:0/24:0); CL(10:0/16:1(9Z)/18:0/24:0); Coenzyme A; Cytidine monophosphate; Cytidine triphosphate; Glycerol 3-phosphate; Glycerone phosphate; Hydrogen Ion; NADP; NADPH; PA(10:0/16:1(9Z)); PG(16:0/16:0); PGP(16:0/16:0); Palmityl-CoA; Phosphate; Pyrophosphate; Water

## References
PMID 8196651, PMID 7961476, PMID 15210723, PMID 7476212, PMID 8789261, PMID 9169874, PMID 11544256, PMID 8196765, PMID 24374639, PMID 7608137, PMID 1332308, PMID 8972579, PMID 8203164